Organism: Yersinia kristensenii ATCC 33638
Category: Metabolite Pathway / Metabolic
Propagated by homology from SMP0002044

Summary:
The degradation of N-acetylneuraminate begins with its incorporation into the cytosol through a hydrogen symporter. Once inside the cytosol it is degraded by a N-acetylneuraminate lyase resulting in a release of a pyruvic acid and N-acetymannosamine. The latter compound is phosphorylated by an ATP driven N-Acetylmannosamine kinase resulting in the release of an ADP, a hydrogen ion and a N-Acetyl-D-mannosamine 6-phosphate. This phosphorylated compound is then metabolized by a putative N-acetylmannosamine-6-phosphate 2-epimerase resulting in the release of a N-Acetyl-D-glucosamine 6-phosphate. This compound is then deacetylated through a N-acetylglucosamine-6-phosphate deacetylase resulting in the release of an Acetic acid and a glucosamine 6-phosphate This compound can then be deaminated through a glucosamine-6-phosphate deaminase resulting in the release of an ammonium and a beta-D-fructofuranose 6-phosphate which can then be incorporated into the glycolysis pathway.

Pathway: N-Acetylneuraminate, N-Acetylmannosamine, and N-Acetylglucosamine Degradation (SMP0471843)